# De Novo Triacylglycerol Biosynthesis TG(20:2(11Z,14Z)/14:0/20:5(5Z,8Z,11Z,14Z,17Z)) (PW142665)

Organism: Mus musculus
Category: Metabolic
Propagated by homology from PW035416

## Description
A triglyceride (TG, triacylglycerol, TAG, or triacylglyceride) is an ester derived from glycerol and three fatty acids. Triglycerides are the main constituents of body fat in humans and other animals, as well as vegetable fat. They are also present in the blood to enable the bidirectional transference of adipose fat and blood glucose from the liver, and are a major component of human skin oils. (Wikipedia) De novo biosynthesis of triglycerides is also known as the phosphatidic acid pathway, and it is mainly associated with the liver and adipose tissue. All membrane-localized enzymes are coloured dark green in the image. First, dihydroxyacetone phosphate (or glycerone phosphate) from glycolysis is used by the cytosolic enzyme glycerol-3-phosphate dehydrogenase [NAD(+)] to synthesize sn-glycerol 3-phosphate. Second, the mitochondrial outer membrane enzyme glycerol-3-phosphate acyltransferase esterifies an acyl-group to the sn-1 position of sn-glycerol 3-phosphate to form 1-acyl-sn-glycerol 3-phosphate (lysophosphatidic acid or LPA). The next three steps are localized to the endoplasmic reticulum membrane. The enzyme 1-acyl-sn-glycerol-3-phosphate acyltransferase converts LPA into phosphatidic acid (1,2-diacyl-sn-glycerol 3-phosphate) by esterifying an acyl-group to the sn-2 position of the glycerol backbone. Next, magnesium-dependent phosphatidate phosphatase catalyzes the conversion of phosphatidic acid into diacylglycerol. Last, the enzyme diacylglycerol O-acyltransferase synthesizes triacylglycerol from diacylglycerol and a fatty acyl-CoA.

## Reactions among these elements
1. Dihydroxyacetone phosphate + NADH => Glycerol 3-phosphate + NAD; catalyst: Glycerol-3-phosphate dehydrogenase [NAD(+)], cytoplasmic (Gpd1)
2. Eicosadienoyl-CoA + Glycerol 3-phosphate => Coenzyme A + LysoPA(20:2(11Z,14Z)/0:0); catalyst: Glycerol-3-phosphate acyltransferase (Gpam)
3. LysoPA(20:2(11Z,14Z)/0:0) + Tetradecanoyl-CoA  => Coenzyme A + PA(20:2(11Z,14Z)/14:0); catalyst: 1-Acyl-sn-glycerol-3-phosphate acyltransferase
4. PA(20:2(11Z,14Z)/14:0) + Water => DG(20:2(11Z,14Z)/14:0/0:0) + Phosphate; catalyst: Phosphatidate phosphatase
5. DG(20:2(11Z,14Z)/14:0/0:0) + Eicosapentaenoyl-CoA => TG(20:2(11Z,14Z)/14:0/20:5(5Z,8Z,11Z,14Z,17Z)) + Coenzyme A; catalyst: Diacylglycerol O-acyltransferase

## Proteins
Glycerol-3-phosphate dehydrogenase [NAD(+)], cytoplasmic (Gpd1, P13707); Glycerol-3-phosphate dehydrogenase [NAD(+)], cytoplasmic (Gpd1, Q5DTS5); Glycerol-3-phosphate acyltransferase; 1-acyl-sn-glycerol-3-phosphate acyltransferase

## Genes in the diagram
Gpam, Agpat1, Lpin1, Dgat1

## Metabolites
Coenzyme A; DG(20:2(11Z,14Z)/14:0/0:0); Dihydroxyacetone phosphate; Eicosadienoyl-CoA; Eicosapentaenoyl-CoA; Glycerol 3-phosphate; Hydrogen Ion; LysoPA(20:2(11Z,14Z)/0:0); NAD; NADH; PA(20:2(11Z,14Z)/14:0); Phosphate; Tetradecanoyl-CoA ; TG(20:2(11Z,14Z)/14:0/20:5(5Z,8Z,11Z,14Z,17Z)); Water